Cardiolipin Biosynthesis CL(i-13:0/i-20:0/i-19:0/i-19:0) (SMP0059760, PW060704)

Organism: Homo sapiens
Category: Disease

Summary:
Cardiolipin (CL) is an important component of the inner mitochondrial membrane where it constitutes about 20% of the total lipid composition. It is essential for the optimal function of numerous enzymes that are involved in mitochondrial energy metabolism. (Wikipedia) Cardiolipin biosynthesis occurs mainly in the mitochondria, but there also exists an alternative synthesis route for CDP-diacylglycerol that takes place in the endoplasmic reticulum. This second route may supplement this pathway. All membrane-localized enzymes are coloured dark green in the image. First, dihydroxyacetone phosphate (or glycerone phosphate) from glycolysis is used by the cytosolic enzyme glycerol-3-phosphate dehydrogenase [NAD(+)] to synthesize sn-glycerol 3-phosphate. Second, the mitochondrial outer membrane enzyme glycerol-3-phosphate acyltransferase esterifies an acyl-group to the sn-1 position of sn-glycerol 3-phosphate to form 1-acyl-sn-glycerol 3-phosphate (lysophosphatidic acid or LPA). Third, the enzyme 1-acyl-sn-glycerol-3-phosphate acyltransferase converts LPA into phosphatidic acid (PA or 1,2-diacyl-sn-glycerol 3-phosphate) by esterifying an acyl-group to the sn-2 position of the glycerol backbone. PA is then transferred to the inner mitochondrial membrane to continue cardiolipin synthesis. Fourth, magnesium-dependent phosphatidate cytidylyltransferase catalyzes the conversion of PA into CDP-diacylglycerol. Fifth, CDP-diacylglycerol--glycerol-3-phosphate 3-phosphatidyltransferase synthesizes phosphatidylglycerophosphate (PGP). Sixth, phosphatidylglycerophosphatase and protein-tyrosine phosphatase dephosphorylates PGP to form phosphatidylglycerol (PG). Last, cardiolipin synthase catalyzes the synthesis of cardiolipin by transferring a phosphatidyl group from a second CDP-diacylglycerol to PG. It requires a divalent metal cation cofactor. Newly synthesized cardiolipins undergo remodeling, a process carried out by the enzyme tafazzin. A mutated tafazzin gene disrupts this post-synthetic remodeling and causes Barth syndrome (BTHS), an X-linked human disease (PMID: 16973164). BTHS patients seem to lack acyl specificity and consequently, many potential cardiolipin species can exist (PMID: 16226238).

Steps:
1. NADH + Dihydroxyacetone phosphate + Hydrogen Ion => NAD + Glycerol 3-phosphate; enzyme: Glycerol-3-phosphate dehydrogenase [NAD(+)], cytoplasmic (GPD1)
2. Isotridecanoyl-CoA + Glycerol 3-phosphate => Coenzyme A + LPA(i-13:0/0:0); enzyme: Glycerol-3-phosphate acyltransferase 1, mitochondrial (GPAM)
3. LPA(i-13:0/0:0) + Isoeicosanoyl-CoA => Coenzyme A + PA(i-13:0/i-20:0); enzyme: 1-acyl-sn-glycerol-3-phosphate acyltransferase epsilon (AGPAT5)
4. Cytidine triphosphate + PA(i-13:0/i-20:0) => CDP-DG(i-13:0/i-20:0) + Pyrophosphate; enzyme: Phosphatidate cytidylyltransferase 2 (CDS2); EC 2.7.7.41
5. CDP-DG(i-13:0/i-20:0) + Glycerol 3-phosphate => Cytidine monophosphate + PGP(i-13:0/i-20:0); enzyme: CDP-diacylglycerol--glycerol-3-phosphate 3-phosphatidyltransferase, mitochondrial (PGS1); EC 2.7.8.5
6. Water + PGP(i-13:0/i-20:0) => PG(i-13:0/i-20:0) + Phosphate; enzyme: Phosphatidylglycerophosphatase and protein-tyrosine phosphatase 1 (PTPMT1)
7. PG(i-13:0/i-20:0) + CDP-DG(i-19:0/i-19:0) => Cytidine monophosphate + CL(i-13:0/i-20:0/i-19:0/i-19:0); enzyme: Cardiolipin synthase (CRLS1)

Linked pathways:
Glycolysis via Dihydroxyacetone phosphate

Proteins:
Phosphatidate cytidylyltransferase 2 (CDS2, O95674); Cardiolipin synthase (CRLS1, Q9UJA2); CDP-diacylglycerol--glycerol-3-phosphate 3-phosphatidyltransferase, mitochondrial (PGS1, Q32NB8); Glycerol-3-phosphate acyltransferase 1, mitochondrial (GPAM, Q9HCL2); Glycerol-3-phosphate dehydrogenase [NAD(+)], cytoplasmic (GPD1, P21695); Phosphatidylglycerophosphatase and protein-tyrosine phosphatase 1 (PTPMT1, Q8WUK0); 1-acyl-sn-glycerol-3-phosphate acyltransferase epsilon (AGPAT5, Q9NUQ2)

Metabolites:
CDP-DG(i-13:0/i-20:0); CDP-DG(i-19:0/i-19:0); CL(i-13:0/i-20:0/i-19:0/i-19:0); Coenzyme A; Cytidine monophosphate; Cytidine triphosphate; Dihydroxyacetone phosphate; Glycerol 3-phosphate; Hydrogen Ion; Isoeicosanoyl-CoA; Isotridecanoyl-CoA; LPA(i-13:0/0:0); NAD; NADH; PA(i-13:0/i-20:0); PG(i-13:0/i-20:0); PGP(i-13:0/i-20:0); Phosphate; Pyrophosphate; Water

References:
PMID 16678169, PMID 21173190, PMID 22409430, PMID 18238778, PMID 16460752, PMID 24549054, PMID 7772607, PMID 14702039, PMID 17974005